Glycolysis / Gluconeogenesis in Anabaena sp. 90
Subsystem of Anabaena_sp__90_net_KBase_model (jackmeersman/ComputationalBiologyResearch), a genome-scale metabolic model of Anabaena sp. 90. It holds 19 reactions and 30 genes.
The model file names no subsystems; reactions are grouped by the subsystem or pathway that their identifiers have in BiGG, VMH, KEGG or MetaCyc, so a group may be only a fragment of its pathway.

reaction | equation | compartment | EC | gene rule | PMID
ITP oxaloacetate carboxy lyase adding ITP phosphoenolpyruvate forming | Oxaloacetate + ITP <-> CO2 + Phosphoenolpyruvate + IDP | cytosol_0 | 4.1.1.32 | kb|g.26751.CDS.695 | -
ATP pyruvate 2 O phosphotransferase | ATP + Pyruvate <-> ADP + Phosphoenolpyruvate + H+ | cytosol_0 | 2.7.1.40 | kb|g.26751.CDS.1663 or kb|g.26751.CDS.3135 | -
2 phospho D glycerate hydro lyase phosphoenolpyruvate forming | 2-Phospho-D-glycerate <-> H2O + Phosphoenolpyruvate | cytosol_0 | 4.2.1.11 | ((kb|g.26751.CDS.2113 or kb|g.26751.CDS.2787 or kb|g.26751.CDS.2227)) or ((kb|g.26751.CDS.3427)) | -
Acetaldehyde:NAD+ oxidoreductase | H2O + NAD + Acetaldehyde -> NADH + Acetate + 2 H+ | cytosol_0 | 1.2.1.3, 1.2.1.5 | kb|g.26751.CDS.2285 or kb|g.26751.CDS.177 | -
Acetate:CoA ligase (AMP-forming) | ATP + CoA + Acetate <-> PPi + AMP + Acetyl-CoA + H+ | cytosol_0 | 6.2.1.1 | kb|g.26751.CDS.5290 | -
acetyl-CoA:enzyme N6-(dihydrolipoyl)lysine S-acetyltransferase | Acetyl-CoA + Dihydrolipoamide <-> CoA + S-Acetyldihydrolipoamide | cytosol_0 | 2.3.1.12 | kb|g.26751.CDS.4119 | -
2-(alpha-Hydroxyethyl)thiamine diphosphate:lipoamide | Lipoamide + 2-Hydroxyethyl-ThPP <-> TPP + S-Acetyldihydrolipoamide | cytosol_0 | 1.2.4.1 | (kb|g.26751.CDS.4869) and (kb|g.26751.CDS.5345) | -
pyruvate thiamin diphosphate acetaldehydetransferase decarboxylating | Pyruvate + TPP + H+ -> CO2 + 2-Hydroxyethyl-ThPP | cytosol_0 | 1.2.4.1, 2.2.1.6, 4.1.1.1 | ((kb|g.26751.CDS.3620) and (kb|g.26751.CDS.4317)) or ((kb|g.26751.CDS.5345) and (kb|g.26751.CDS.4869)) | -
GTP oxaloacetate carboxy lyase adding GTPphosphoenolpyruvate forming | Oxaloacetate + GTP -> CO2 + GDP + Phosphoenolpyruvate | cytosol_0 | 4.1.1.32 | kb|g.26751.CDS.695 | -
ATP beta D glucose 6 phosphotransferase | ATP + beta-D-Glucose <-> ADP + H+ + beta-D-Glucose 6-phosphate | cytosol_0 | 2.7.1.1, 2.7.1.2 | kb|g.26751.CDS.1176 or kb|g.26751.CDS.2212 | -
beta-D-Glucose 6-phosphate ketol-isomerase | beta-D-Glucose 6-phosphate <-> D-fructose-6-phosphate | cytosol_0 | 5.3.1.9 | kb|g.26751.CDS.867 or kb|g.26751.CDS.426 | -
alpha-D-Glucose 6-phosphate ketol-isomerase | D-glucose-6-phosphate <-> beta-D-Glucose 6-phosphate | cytosol_0 | 5.1.3.15, 5.3.1.9 | kb|g.26751.CDS.867 or kb|g.26751.CDS.426 | -
2-Phospho-D-glycerate 2,3-phosphomutase | 2-Phospho-D-glycerate <-> 3-Phosphoglycerate | cytosol_0 | 5.4.2.1, 5.4.2.11, 5.4.2.12 | ((kb|g.26751.CDS.437)) or ((kb|g.26751.CDS.1071)) | -
ATP:3-phospho-D-glycerate 1-phosphotransferase | ATP + 3-Phosphoglycerate <-> ADP + 1,3-Bisphospho-D-glycerate | cytosol_0 | 2.7.2.3 | kb|g.26751.CDS.3592 | -
D-Glyceraldehyde-3-phosphate:NAD+ oxidoreductase(phosphorylating) | NAD + Phosphate + Glyceraldehyde3-phosphate <-> NADH + H+ + 1,3-Bisphospho-D-glycerate | cytosol_0 | 1.2.1.12, 1.2.1.59 | kb|g.26751.CDS.3277 or kb|g.26751.CDS.3074 | -
3 phospho D glycerate 1 2 phosphomutase | H+ + 1,3-Bisphospho-D-glycerate <-> DPG | cytosol_0 | 5.4.2.1, 5.4.2.4 | kb|g.26751.CDS.2933 or kb|g.26751.CDS.4381 | -
D-Glyceraldehyde-3-phosphate:NADP+ oxidoreductase(phosphorylating) | NADPH + H+ + 1,3-Bisphospho-D-glycerate -> NADP + Phosphate + Glyceraldehyde3-phosphate | cytosol_0 | 1.2.1.13, 1.2.1.59 | ((kb|g.26751.CDS.2217)) or ((kb|g.26751.CDS.3039)) | -
D glyceraldehyde 3 phosphate aldose ketose isomerase | Glyceraldehyde3-phosphate <-> Glycerone-phosphate | cytosol_0 | 5.3.1.1 | kb|g.26751.CDS.2400 | -
alpha-D-Glucose 1-phosphate 1,6-phosphomutase | Glucose-1-phosphate <-> D-glucose-6-phosphate | cytosol_0 | 5.4.2.2, 5.4.2.5 | ((kb|g.26751.CDS.4381)) or ((kb|g.26751.CDS.2377)) | -